One subsystem of AGORA2 Staphylococcus aureus subsp aureus IS 250, a genome-scale metabolic model of Staphylococcus aureus subsp aureus IS 250, version 2.01: 7 reactions and 4 genes.

1. 5-aminosalicylic acid acetylation
   5-Aminosalicylic Acid (Mesalamine) [extracellular space] + Acetyl-CoA [cytosol] -> N-Acetyl-5-Aminosalicylic Acid [extracellular space] + CoA [cytosol]
   Genes: 904789.3.120_49.peg

2. Glycerone Phosphate Phosphohydrolase (Fostamatinib)
   O2 [extracellular space] + R788 (Fostamatinib) [extracellular space] -> CO2 [extracellular space] + H+ [cytosol] + phosphate [cytosol] + R406 [extracellular space]
   Genes: 904789.3.1209.peg

3. Chloramphenicol Microbiota nitroreduction
   Chloramphenicol + H+ + NADPH <-> H2O + NADP+ + Nitrosochloramphenicol  (cytosol)
   Genes: 904789.3.1915.peg

4. Clonazepam Microbiota nitroreduction
   Clonazepam + 3 H+ + 3 NADPH <-> 7-Aminoclonazepam + 2 H2O + 3 NADP+  (cytosol)
   Genes: 904789.3.1915.peg

5. Cytidine Deaminase (Gemcitabine)
   Gemcitabine + H2O + H+ -> 2,2-Difluorodeoxyuridine + Ammonium  (cytosol)
   Genes: 904789.3.1656.peg

6. 5-aminosalicylic acid acetylation
   Acetyl-CoA [cytosol] + Isoniazid [extracellular space] <-> N-Acetylisoniazid [extracellular space] + CoA [cytosol]
   Genes: 904789.3.120_49.peg

7. Nitrazepam Microbiota nitroreduction
   3 H+ + 3 NADPH + Nitrazepam, Benzalin, Neozepam <-> 7-Amino Nitrozepam + 2 H2O + 3 NADP+  (cytosol)
   Genes: 904789.3.1915.peg

Genes: 904789.3.120_49.peg, 904789.3.1209.peg, 904789.3.1915.peg, 904789.3.1656.peg

Subsystem: Drug metabolism